Folate biosynthesis in an organism or community that the file does not name
Subsystem of Phyllobacterium_sp_MAG_01_testmultiplegenomes (TheMEMOLab/SalmonMicrobialGenomeAtlas_SMGA), a genome-scale metabolic model of an organism or community that the file does not name. It holds 5 reactions and 9 genes.
The model file names no subsystems; reactions are grouped by the subsystem or pathway that their identifiers have in BiGG, VMH, KEGG or MetaCyc, so a group may be only a fragment of its pathway.

- L-Glutamine + Chorismate <=> L-Glutamate + 4-amino-4-deoxychorismate in the cytosol. chorismate L glutamine aminotransferase (EC 2.6.1.85), encoded by Phyllobacterium_sp._MAG_01__testmultiplegenomes.RAST.CDS.1129 or Phyllobacterium_sp._MAG_01__testmultiplegenomes.RAST.CDS.1130.
- ATP + L-Glutamate + Dihydropteroate => ADP + Phosphate + H+ + 7,8-Dihydrofolate in the cytosol. 7 8 dihydropteroate L glutamate ligase ADP forming (EC 6.3.2.12, 6.3.2.17), encoded by Phyllobacterium_sp._MAG_01__testmultiplegenomes.RAST.CDS.6 and Phyllobacterium_sp._MAG_01__testmultiplegenomes.RAST.CDS.6.
- 3 H2O + 2-Amino-4-hydroxy-6-(erythro-1,2,3-trihydroxypropyl)dihydropteridine triphosphate => 3 Phosphate + 3 H+ + Dihydroneopterin in the cytosol. 2 Amino 4 hydroxy 6 erythro 1 2 3 trihydroxypropyl dihydropteridine triphosphate phosphohydrolase alkaline optimum (EC 3.1.3.1), encoded by (Phyllobacterium_sp._MAG_01__testmultiplegenomes.RAST.CDS.1014 or Phyllobacterium_sp._MAG_01__testmultiplegenomes.RAST.CDS.1798) or Phyllobacterium_sp._MAG_01__testmultiplegenomes.RAST.CDS.2284.
- Dihydroneopterin <=> Glycolaldehyde + 6-hydroxymethyl dihydropterin in the cytosol. 2 amino 4 hydroxy 6 D erythro 1 2 3 trihydroxypropyl 7 8 dihydropteridine glycolaldehyde lyase (EC 4.1.2.25), encoded by Phyllobacterium_sp._MAG_01__testmultiplegenomes.RAST.CDS.4142 or Phyllobacterium_sp._MAG_01__testmultiplegenomes.RAST.CDS.3979.
- 2,5-Diaminopyrimidine nucleoside triphosphate <=> 2,5-Diamino-6-(5-triphosphoryl-3,4-trihydroxy-2-oxopentyl)- amino-4-oxopyrimidine in the cytosol. 2 5 Diaminopyrimidine nucleoside triphosphate mutase (EC 3.5.4.16), encoded by Phyllobacterium_sp._MAG_01__testmultiplegenomes.RAST.CDS.3490.